blankName (saracardoso/Metabolic_Models): genome-scale metabolic model of Homo sapiens
File SMC06_SMC06-T_Regulatory CD4 Tcells.xml.gz in the GitHub repository saracardoso/Metabolic_Models.

The model has 11894 reactions, 7131 metabolites and 3052 genes. Metabolites by compartment: cytosol 2708, extracellular 1599, mitochondria 817, endoplasmic reticulum 783, peroxisome 422, lysosome 395, Golgi apparatus 286, nucleus 120, inner mitochondria 1.

Subsystems (reactions, genes):
- Transport reactions: 4034, 586
- Exchange/demand reactions: 1497, 0
- Drug metabolism: 572, 55
- Fatty acid oxidation: 455, 65
- Peptide metabolism: 242, 0
- Bile acid biosynthesis: 230, 97
- Formation and hydrolysis of cholesterol esters: 173, 4
- Leukotriene metabolism: 169, 205
- Carnitine shuttle (endoplasmic reticular): 131, 7
- Xenobiotics metabolism: 122, 98
- Sphingolipid metabolism: 120, 134
- Nucleotide metabolism: 118, 159
- Arachidonic acid metabolism: 118, 107
- Carnitine shuttle (mitochondrial): 112, 8
- Phenylalanine, tyrosine and tryptophan biosynthesis: 106, 109
- Purine metabolism: 104, 138
- Glycerophospholipid metabolism: 94, 109
- Inositol phosphate metabolism: 87, 108
- N-glycan metabolism: 84, 69
- Keratan sulfate degradation: 76, 13
- Omega-3 fatty acid metabolism: 75, 53
- Glycerolipid metabolism: 74, 66
- Pyrimidine metabolism: 73, 75
- Steroid metabolism: 73, 92
- Fatty acid activation (cytosolic): 67, 17
- Arginine and proline metabolism: 65, 53
- Glycine, serine and threonine metabolism: 63, 50
- Retinol metabolism: 63, 99
- Fatty acid biosynthesis: 62, 22
- Acyl-CoA hydrolysis: 62, 8
- Estrogen metabolism: 62, 71
- Folate metabolism: 62, 18
- Prostaglandin biosynthesis: 61, 39
- Beta oxidation of even-chain fatty acids (mitochondrial): 59, 13
- Keratan sulfate biosynthesis: 59, 22
- Cholesterol metabolism: 57, 31
- Carnitine shuttle (cytosolic): 56, 3
- Fatty acid activation (endoplasmic reticular): 55, 11
- Tyrosine metabolism: 53, 40
- Miscellaneous: 53, 68
- Valine, leucine, and isoleucine metabolism: 52, 48
- Beta oxidation of even-chain fatty acids (peroxisomal): 50, 9
- Blood group biosynthesis: 49, 16
- Tricarboxylic acid cycle and glyoxylate/dicarboxylate metabolism: 47, 53
- Chondroitin / heparan sulfate biosynthesis: 45, 44
- Vitamin E metabolism: 45, 55
- Chondroitin sulfate degradation: 44, 17
- Glycolysis / Gluconeogenesis: 40, 81
- Cysteine and methionine metabolism: 40, 39
- Glycosphingolipid biosynthesis-lacto and neolacto series: 40, 25
- Omega-6 fatty acid metabolism: 39, 38
- Starch and sucrose metabolism: 38, 31
- Beta oxidation of unsaturated fatty acids (n-9) (peroxisomal): 38, 9
- Beta oxidation of odd-chain fatty acids (mitochondrial): 38, 12
- Alanine, aspartate and glutamate metabolism: 37, 37
- Lysine metabolism: 37, 46
- Protein degradation: 35, 21
- Pyruvate metabolism: 33, 47
- Bile acid recycling: 33, 16
- Amino sugar and nucleotide sugar metabolism: 32, 31
- Fatty acid biosynthesis (unsaturated): 32, 15
- Glycosphingolipid biosynthesis-ganglio series: 32, 24
- Nicotinate and nicotinamide metabolism: 32, 48
- Fatty acid biosynthesis (even-chain): 30, 6
- Eicosanoid metabolism: 30, 32
- Heparan sulfate degradation: 30, 13
- Pentose phosphate pathway: 29, 29
- Fatty acid biosynthesis (odd-chain): 29, 1
- Linoleate metabolism: 29, 61
- Androgen metabolism: 29, 23
- Glycosylphosphatidylinositol (GPI)-anchor biosynthesis: 29, 25
- Vitamin D metabolism: 28, 10
- Cholesterol biosynthesis 1 (Bloch pathway): 27, 21
- Biopterin metabolism: 27, 12
- Pool reactions: 25, 19
- Protein assembly: 24, 13
- Beta oxidation of poly-unsaturated fatty acids (mitochondrial): 22, 11
- Galactose metabolism: 21, 29
- Propanoate metabolism: 21, 45
- Acylglycerides metabolism: 21, 39
- Beta oxidation of phytanic acid (peroxisomal): 21, 24
- Beta oxidation of unsaturated fatty acids (n-9) (mitochondrial): 21, 14
- Glycosphingolipid metabolism: 21, 78
- Isolated: 21, 474
- Aminoacyl-tRNA biosynthesis: 20, 20
- Fatty acid elongation (even-chain): 20, 15
- O-glycan metabolism: 19, 33
- Beta oxidation of di-unsaturated fatty acids (n-6) (peroxisomal): 19, 11
- Beta oxidation of di-unsaturated fatty acids (n-6) (mitochondrial): 19, 16
- Pantothenate and CoA biosynthesis: 19, 15
- Porphyrin metabolism: 18, 18
- Fructose and mannose metabolism: 17, 27
- Glutathione metabolism: 17, 33
- Beta oxidation of unsaturated fatty acids (n-7) (mitochondrial): 17, 14
- Cholesterol biosynthesis 3 (Kandustch-Russell pathway): 16, 9
- Pentose and glucuronate interconversions: 15, 13
- Histidine metabolism: 15, 45
- Tryptophan metabolism: 14, 19
- Biotin metabolism: 14, 4
- Beta-alanine metabolism: 13, 19
- Beta oxidation of branched-chain fatty acids (mitochondrial): 13, 10
- Serotonin and melatonin biosynthesis: 13, 29
- Metabolism of other amino acids: 12, 9
- Fatty acid elongation (odd-chain): 12, 15
- Fatty acid desaturation (even-chain): 12, 6
- Dietary fiber binding: 12, 0
- Glucocorticoid biosynthesis: 11, 8
- Ascorbate and aldarate metabolism: 11, 8
- Vitamin B6 metabolism: 11, 8
- Oxidative phosphorylation: 10, 100
- ROS detoxification: 10, 4
- Terpenoid backbone biosynthesis: 10, 8
- Glycosphingolipid biosynthesis-globo series: 10, 13
- Ubiquinone synthesis: 10, 3
- Artificial reactions: 9, 0
- Protein modification: 8, 205
- Sulfur metabolism: 8, 7
- C5-branched dibasic acid metabolism: 8, 3
- Carnitine shuttle (peroxisomal): 8, 7
- Beta oxidation of unsaturated fatty acids (n-7) (peroxisomal): 8, 9
- Ether lipid metabolism: 8, 40
- Phosphatidylinositol phosphate metabolism: 8, 9
- Butanoate metabolism: 7, 18
- Riboflavin metabolism: 6, 13
- Thiamine metabolism: 6, 3
- Vitamin A metabolism: 6, 7
- Phenylalanine metabolism: 6, 3
- Cholesterol biosynthesis 2: 4, 3
- Heme synthesis: 4, 2
- Vitamin B12 metabolism: 3, 2
- Heme degradation: 3, 3
- CoA synthesis: 3, 1
- Fatty acid desaturation (odd-chain): 2, 2
- Urea cycle: 2, 1
- Hippurate metabolism: 2, 0
- Lipoic acid metabolism: 1, 1
- Beta oxidation of odd-chain fatty acids (peroxisomal): 1, 0
- Vitamin C metabolism: 1, 0
- Vitamin B2 metabolism: 1, 1
- CoA catabolism: 1, 0

Biomass reaction Protein pool for biomass reaction: 0.0721 glycyl-tRNA(gly) + 0.0801 L-alanyl-tRNA(ala) + 0.0512 L-arginyl-tRNA(arg) + 0.0375 L-asparaginyl-tRNA(asn) + 0.0556 L-aspartyl-tRNA(asp) + 0.0183 L-cysteinyl-tRNA(cys) + 0.0428 L-glutaminyl-tRNA(gln) + 0.0783 L-glutamyl-tRNA(glu) + 0.0228 L-histidyl-tRNA(his) + 0.0442 L-isoleucyl-tRNA(ile) + 0.0911 L-leucyl-tRNA(leu) + 0.0719 L-lysyl-tRNA(lys) + 0.0222 L-methionyl-tRNA(met) + 0.0368 L-phenylalanyl-tRNA(phe) + 0.051 L-prolyl-tRNA(pro) + 0.0661 L-seryl-tRNA(ser) + 0.0535 L-threonyl-tRNA(thr) + 0.0098 L-tryptophanyl-tRNA(trp) + 0.0281 L-tyrosyl-tRNA(tyr) + 0.0667 L-valyl-tRNA(val) => 0.0801 tRNA(ala) + 0.0512 tRNA(arg) + 0.0375 tRNA(asn) + 0.0556 tRNA(asp) + 0.0183 tRNA(cys) + 0.0428 tRNA(gln) + 0.0783 tRNA(glu) + 0.0721 tRNA(gly) + 0.0228 tRNA(his) + 0.0442 tRNA(ile) + 0.0911 tRNA(leu) + 0.0719 tRNA(lys) + 0.0222 tRNA(met) + 0.0368 tRNA(phe) + 0.051 tRNA(pro) + 0.0661 tRNA(ser) + 0.0535 tRNA(thr) + 0.0098 tRNA(trp) + 0.0281 tRNA(tyr) + 0.0667 tRNA(val) + protein pool biomass

Biomass reaction Lipid pool for biomass reaction: 0.1155 cholesterol + 0.0115 cholesterol-ester pool + 0.0205 CL pool + 0.5029 PC-LD pool + 0.1905 PE-LD pool + 0.0692 PI pool + 0.019 PS-LD pool + 0.0613 SM pool + 0.0096 PG-CL pool => lipid pool biomass